blankName (JBiaggi/GECKO): Nitrogen metabolism
Organism: Yarrowia lipolytica CLIB122
3 reactions.

- H2O + CO2 <=> H+_p+1 + bicarbonate in the mitochondrion. bicarbonate formation, no gene assigned.
- H2O + CO2 <=> H+_p+1 + bicarbonate in the cytoplasm. bicarbonate formation, no gene assigned.
- H2O + CO2 <=> H+_p+1 + bicarbonate in the extracellular. bicarbonate formation, no gene assigned. Closed in the default model.